Glycerolipid metabolism in Acinetobacter baumannii strain 470.3348
Subsystem of iCN718 strain model 470.3348, a genome-scale metabolic model of Acinetobacter baumannii strain 470.3348. It holds 7 reactions and 10 genes.

1. D-Glyceraldehyde dehydrogenase, EC 1.2.1.3
   D-Glyceraldehyde + H2O + Nicotinamide adenine dinucleotide <=> (R)-Glycerate + 2 H+ + Nicotinamide adenine dinucleotide - reduced  (cytosol)
   Genes: ABAYE1028 or ABAYE1460 or ABAYE2333 or ABAYE2837

2. Glycerate kinase, EC 2.7.1.31
   ATP C10H12N5O13P3 + (R)-Glycerate <=> 3-Phospho-D-glycerate + ADP C10H12N5O10P2 + H+  (cytosol)
   Genes: ABAYE0849

3. Glycerol kinase, EC 2.7.1.30
   ATP C10H12N5O13P3 + Glycerol => ADP C10H12N5O10P2 + Glycerol 3-phosphate + H+  (cytosol)
   Genes: ABAYE0816

4. G3PA
   Acetyl-CoA + Glycerol 3-phosphate => 1-acyl-sn-glycerol 3-phosphate + Coenzyme A  (cytosol)
   Genes: ABAYE0397

5. TRILIP
   Triacylglycerol => 1,2-Diacyl-sn-glycerol (dihexadecanoyl, n-C16:0) + 0.041 Beta hydroxy dodecanoic acid + 0.015 Decanoic acid + 0.048 Dodecanoic acid + 0.017 Heptadecanoic acid + 0.016 Heptadecenoic acid + 0.281 Hexadecanoic acid + 0.192 Hexadecenoic acid + 0.008 Octadecanoic acid + 0.375 Octadecenoic acid + 0.003 Pentadecanoic acid + 0.003 Tetradecanoic acid  (cytosol)
   Genes: ABAYE0325 or ABAYE2810

6. DILIP
   1,2-Diacyl-sn-glycerol (dihexadecanoyl, n-C16:0) => Acylglycerol + 0.041 Beta hydroxy dodecanoic acid + 0.015 Decanoic acid + 0.048 Dodecanoic acid + 0.017 Heptadecanoic acid + 0.016 Heptadecenoic acid + 0.281 Hexadecanoic acid + 0.192 Hexadecenoic acid + 0.008 Octadecanoic acid + 0.375 Octadecenoic acid + 0.003 Pentadecanoic acid + 0.003 Tetradecanoic acid  (cytosol)
   Genes: ABAYE0325 or ABAYE2810

7. BIWLIP
   Coenzyme A + Triacylglycerol => 1,2-Diacyl-sn-glycerol (dihexadecanoyl, n-C16:0) + 0.041 Beta hydroxy dodecanoic acid + 0.015 Decanoic acid + 0.048 Dodecanoic acid + 0.017 Heptadecanoic acid + 0.016 Heptadecenoic acid + 0.281 Hexadecanoic acid + 0.192 Hexadecenoic acid + 0.008 Octadecanoic acid + 0.375 Octadecenoic acid + 0.003 Pentadecanoic acid + 0.003 Tetradecanoic acid  (cytosol)
   Genes: ABAYE0708